Glycine, serine and threonine metabolism in Halalkalicoccus jeotgali (strain DSM 18796 / CECT 7217 / JCM 14584 / KCTC 4019 / B3)
Subsystem of Path2Models BMID000000141027, a genome-scale metabolic model of Halalkalicoccus jeotgali (strain DSM 18796 / CECT 7217 / JCM 14584 / KCTC 4019 / B3). It holds 34 reactions and 36 genes.
The model assigns no subsystems; reactions are grouped by the KEGG pathway of their KEGG reaction, so a group may be only a fragment of its pathway. Arrows are two-way because the pipeline did not curate directions.

reaction | equation | compartment | EC | gene rule | PMID
MNXR30981_i: L-2,4-diaminobutyrate:2-oxoglutarate 4-aminotransferase | 2-oxoglutarate + L-2,4-diazaniumylbutyrate ⇌ L-aspartate 4-semialdehyde + L-glutamate | intracellular | 2.6.1.-, 2.6.1.76 | HACJB3_RS03635 or HACJB3_RS19300 | -
MNXR832_i: L-Aspartate-4-semialdehyde:NADP+ oxidoreductase (phosphorylating) | H(+) + 4-phosphonato-L-aspartic acid(2-) + NADPH ⇌ L-aspartate 4-semialdehyde + NADP(+) + phosphate | intracellular | 1.2.1.11 | asd | -
MNXR3044_i: L-Homoserine:NAD+ oxidoreductase | H(+) + NADH(2-) + L-aspartate 4-semialdehyde ⇌ L-homoserine zwitterion + NAD(+) | intracellular | 1.1.1.3 | HACJB3_RS14685 | -
MNXR3047_i: ATP:L-homoserine O-phosphotransferase | H(+) + O-phosphonato-L-homoserine(2-) + ADP ⇌ ATP + L-homoserine zwitterion | intracellular | 2.7.1.39 | HACJB3_RS05975 | -
MNXR3045_i: L-homoserine:NADP+ oxidoreductase | H(+) + L-aspartate 4-semialdehyde + NADPH ⇌ L-homoserine zwitterion + NADP(+) | intracellular | 1.1.1.3 | HACJB3_RS14685 | -
MNXR3016_i: D-Glycerate:NADP+ 2-oxidoreductase | H(+) + 3-hydroxypyruvate + NADPH ⇌ D-glycerate + NADP(+) | intracellular | 1.1.1.79, 1.1.1.81, 1.1.1.92 | HACJB3_RS12170 | -
MNXR2769_i: D-Glycerate:NAD+ 2-oxidoreductase | H(+) + NADH(2-) + 3-hydroxypyruvate ⇌ D-glycerate + NAD(+) | intracellular | 1.1.1.26, 1.1.1.29, 1.1.1.79, 1.1.1.81 | HACJB3_RS12170 | -
MNXR4184_i: 3-Phospho-D-glycerate:NAD+ 2-oxidoreductase | H(+) + NADH(2-) + 3-phospho-hydroxypyruvate ⇌ 3-phospho-D-glycerate + NAD(+) | intracellular | 1.1.1.95 | serA or HACJB3_RS13425 or HACJB3_RS15200 | -
MNXR4195_i: 2-Phospho-D-glycerate 2,3-phosphomutase | 3-phospho-D-glycerate ⇌ 2-phospho-D-glycerate | intracellular | 5.4.2.1, 5.4.2.4 | gpmI | -
MNXR2572_i: dihydrolipoylprotein:NAD+ oxidoreductase | H(+) + NADH(2-) + lipoylprotein ⇌ dihydrolipoylprotein + NAD(+) | intracellular | 1.8.1.4 | lpdA or HACJB3_RS13905 | -
MNXR55550_i: S-aminomethyldihydrolipoylprotein:(6S)-tetrahydrofolate aminomethyltransferase (ammonia-forming) | NH4(+) + dihydrolipoylprotein + (6R)-5,10-methylenetetrahydrofolate ⇌ (6S)-5,6,7,8-tetrahydrofolate + S(8)-aminomethyldihydrolipoylprotein | intracellular | 2.1.2.10 | gcvT or ygfZ or glyA | -
MNXR55549_i: glycine:lipoylprotein oxidoreductase (decarboxylating and acceptor-aminomethylating) | CO(2) + S(8)-aminomethyldihydrolipoylprotein ⇌ glycine + lipoylprotein | intracellular | 1.4.4.2 | gcvPA or gcvPB | -
MNXR5465_i: L-Serine:glyoxylate aminotransferase | L-serine + glyoxylate ⇌ glycine + 3-hydroxypyruvate | intracellular | 2.6.1.45 | HACJB3_RS03200 or glyA | -
MNXR5056_i: L-Allothreonine acetaldehyde-lyase | glycine + acetaldehyde ⇌ L-allothreonine zwitterion | intracellular | 4.1.2.48, 4.1.2.49, 4.1.2.5 | HACJB3_RS01020 | -
MNXR4772_i: sarcosine:oxygen oxidoreductase (demethylating) | H2O + sarcosine + dioxygen ⇌ hydrogen peroxide + glycine + formaldehyde | intracellular | 1.5.3.1 | solA | -
MNXR59169_i: sarcosine:electron-transfer flavoprotein oxidoreductase (demethylating) | H2O + Electron-transferring flavoprotein + sarcosine ⇌ a reduced electron-transfer flavoprotein + glycine + formaldehyde | intracellular | 1.5.8.3 | solA | -
MNXR2619_i: 5,10-Methylenetetrahydrofolate:glycine hydroxymethyltransferase | (6R)-5,10-methylenetetrahydrofolate + H2O + glycine ⇌ L-serine + (6S)-5,6,7,8-tetrahydrofolate | intracellular | 2.1.2.1 | glyA or gcvT or ygfZ | -
MNXR4896_i: L-Serine:pyruvate aminotransferase | pyruvate + L-serine ⇌ L-alanine zwitterion + 3-hydroxypyruvate | intracellular | 2.6.1.51 | HACJB3_RS03200 | -
MNXR1363_i: L-serine hydro-lyase (adding homocysteine; L-cystathionine-forming) | H2O + L-cystathionine dizwitterion ⇌ homocysteine zwitterion + L-serine | intracellular | 4.2.1.22 | HACJB3_RS02825 | -
MNXR949_i: Trimethylaminoacetate:L-homosysteine S-methyltransferase | homocysteine zwitterion + betaine ⇌ N,N-dimethylglycine zwitterion + L-methionine zwitterion | intracellular | 2.1.1.5 | HACJB3_RS02840 or HACJB3_RS08320 or HACJB3_RS08325 | -
MNXR4486_i: O-phospho-L-serine phosphohydrolase | H2O + O-phospho-L-serine ⇌ L-serine + phosphate | intracellular | 3.1.3.2, 3.1.3.26, 3.1.3.3, 3.1.3.8 | serB | -
MNXR4812_i: L-serine ammonia-lyase | NH4(+) + pyruvate ⇌ L-serine | intracellular | 4.2.1.13, 4.3.1.15, 4.3.1.17, 4.3.1.19 | ilvA or ilvA or ilvA | -
MNXR58187_i: CDP-diacylglycerol:L-serine 3-phosphatidyltransferase | H(+) + CMP + 3-sn-phosphatidyl-L-serine ⇌ a CDP-diacylglycerol + L-serine | intracellular | 2.7.8.8 | HACJB3_RS10470 | -
MNXR5139_i: L-serine hydro-lyase [adding 1-C-(indol-3-yl)glycerol 3-phosphate; L-tryptophan and glyceraldehyde-3-phosphate-forming] | H2O + D-glyceraldehyde 3-phosphate + L-tryptophan zwitterion ⇌ L-serine + (1S,2R)-1-C-(indol-3-yl)glycerol 3-phosphate(2-) | intracellular | 4.2.1.20 | trpB or trpB or trpA | -
MNXR35532_i: L-serine hydro-lyase (adding hydrogen sulfide, L-cysteine-forming) | H2O + L-cysteine zwitterion ⇌ H(+) + L-serine + hydrogen sulfide | intracellular | 4.2.1.22, 4.4.1.1 | HACJB3_RS02825 | -
MNXR5055_i: L-threonine acetaldehyde-lyase (glycine-forming) | glycine + acetaldehyde ⇌ L-threonine zwitterion | intracellular | 4.1.2.48, 4.1.2.5 | HACJB3_RS01020 | -
MNXR5058_i: L-threonine ammonia-lyase (2-oxobutanoate-forming) | NH4(+) + 2-oxobutanoate ⇌ L-threonine zwitterion | intracellular | 4.3.1.19 | ilvA or ilvA or ilvA | -
MNXR5064_i: O-phospho-L-homoserine phosphate-lyase (adding water;L-threonine-forming) | O-phosphonato-L-homoserine(2-) + H2O ⇌ L-threonine zwitterion + phosphate | intracellular | 4.2.3.1, 4.2.99.2 | thrC or HACJB3_RS01485 or thrC or HACJB3_RS11735 | -
MNXR33777_i: Glycine:2-oxoglutarate aminotransferase | 2-oxoglutarate + glycine ⇌ glyoxylate + L-glutamate | intracellular | 2.6.1.4, 2.6.1.44 | HACJB3_RS03200 | -
MNXR14580_i: Glycine:ferricytochrome-c oxidoreductase (deaminating) | H2O + 2 ferricytochrome c + glycine ⇌ 2 H(+) + NH4(+) + 2 ferrocytochrome c + glyoxylate | intracellular | 1.4.2.1 | HACJB3_RS03200 | -
MNXR2774_i: glycine:oxygen oxidoreductase (deaminating) | H2O + glycine + dioxygen ⇌ NH4(+) + hydrogen peroxide + glyoxylate | intracellular | 1.4.3.19, 1.4.3.3 | HACJB3_RS03200 | -
MNXR314_i: aminoacetone:oxygen oxidoreductase(deaminating) | NH4(+) + hydrogen peroxide + methylglyoxal ⇌ ammonioacetone + H2O + dioxygen | intracellular | 1.4.3.21, 1.4.3.4 | HACJB3_RS17570 or HACJB3_RS17670 | -
MNXR861_i: ATP:L-aspartate 4-phosphotransferase | ATP + L-aspartate(1-) ⇌ 4-phosphonato-L-aspartic acid(2-) + ADP | intracellular | 2.7.2.4 | HACJB3_RS00690 | -
MNXR8729_i: L-2,4-diaminobutanoate carboxy-lyase | H(+) + L-2,4-diazaniumylbutyrate ⇌ CO(2) + propane-1,3-diamine | intracellular | 4.1.1.86 | HACJB3_RS15245 | -